Phenylalanine, tyrosine and tryptophan biosynthesis in an organism or community that the file does not name
Subsystem of M_xanthus_model_V3_hdca (BondonMickael/M_xanthus-E_coli-Predation), a genome-scale metabolic model of an organism or community that the file does not name. It holds 18 reactions and 24 genes.
The model file names no subsystems; reactions are grouped by the subsystem or pathway that their identifiers have in BiGG, VMH, KEGG or MetaCyc, so a group may be only a fragment of its pathway.

1. ATP:shikimate 3-phosphotransferase (rxn01739_c), EC 2.7.1.71
   ATP + Shikimate => ADP + H+ + 3-phosphoshikimate  (cytosol)
   Genes: MXAN_3524
   Rhea 13124; KEGG R02412; MetaNetX MNXR104379

2. Phosphoenolpyruvate:3-phosphoshikimate 5-O-(1-carboxyvinyl)-transferase [c] (rxn02476_c), EC 2.5.1.19
   Phosphoenolpyruvate + 3-phosphoshikimate <=> 5-O--1-Carboxyvinyl-3-phosphoshikimate + Phosphate  (cytosol)
   Genes: MXAN_3520
   Rhea 21259; KEGG R03460; MetaNetX MNXR103226

3. 5-O-(1-Carboxyvinyl)-3-phosphoshikimate phosphate-lyase (chorismate-forming) [c] (rxn01255_c), EC 4.2.3.5
   5-O--1-Carboxyvinyl-3-phosphoshikimate => Chorismate + Phosphate  (cytosol)
   Genes: MXAN_3522
   Rhea 21023, 21021; KEGG R01714; MetaNetX MNXR96709

4. Chorismate pyruvate-lyase (amino-accepting) (rxn00727_c), EC 4.1.3.27
   Chorismate + L-Glutamine => Anthranilate + L-Glutamate + H+ + Pyruvate  (cytosol)
   Genes: MXAN_6072 and MXAN_6071
   Rhea 21735; KEGG R00986; MetaNetX MNXR95843

5. N-(5-Phospho-D-ribosyl)anthranilate:pyrophosphate phosphoribosyl-transferase [c] (rxn00791_c), EC 2.4.2.18
   H+ + PPi + N-5-phosphoribosyl-anthranilate <=> Anthranilate + PRPP  (cytosol)
   Genes: MXAN_6062
   Rhea 11771; KEGG R01073; MetaNetX MNXR95842

6. Chorismate pyruvatemutase (rxn01256_c), EC 5.4.99.5
   Chorismate => Prephenate  (cytosol)
   Genes: (MXAN_3220 and MXAN_3221) or (MXAN_3221 and MXAN_5840)
   Rhea 13900; KEGG R01715; MetaNetX MNXR96708

7. Prephenate:NAD+ oxidoreductase(decarboxylating) (rxn01268_c), EC 1.3.1.12
   NAD + Prephenate => p-hydroxyphenylpyruvate + CO2 + NADH  (cytosol)
   Genes: MXAN_5840 or MXAN_3520
   Rhea 13872, 13870; KEGG R01728; MetaNetX MNXR103121

8. Prephenate:NADP+ oxidoreductase(decarboxylating) (rxn01269_c), EC 1.3.1.13
   NADP + Prephenate => p-hydroxyphenylpyruvate + CO2 + NADPH  (cytosol)
   Genes: MXAN_5840
   Rhea 21643; KEGG R01730; MetaNetX MNXR103122

9. prephenate hydro-lyase (decarboxylating; phenylpyruvate-forming) [c] (rxn01000_c), EC 4.2.1.91, 4.2.1.51
   H+ + Prephenate => CO2 + H2O + Phenylpyruvate  (cytosol)
   Genes: (MXAN_3220 and MXAN_3221) or (MXAN_3221 and MXAN_5840)
   Rhea 21651; KEGG R01373; MetaNetX MNXR138717, MNXR126086

10. chorismate pyruvate-lyase (amino-accepting; anthranilate-forming) [c] (rxn00726_c), EC 4.1.3.27
   Chorismate + NH3 => Anthranilate + H2O + H+ + Pyruvate  (cytosol)
   Genes: MXAN_6072 and MXAN_6071
   KEGG R00985; MetaNetX MNXR95844

11. Shikimate:NADP+ 3-oxidoreductase [c] (rxn01740_c), EC 1.1.1.282, 1.1.1.25
   NADP + Shikimate <=> 3-Dehydroshikimate + H+ + NADPH  (cytosol)
   Genes: MXAN_3523
   Rhea 17739, 17740; KEGG R02413; MetaNetX MNXR104378

12. N-(5-Phospho-beta-D-ribosyl)anthranilate ketol-isomerase (rxn02508_c), EC 5.3.1.24
   N-5-phosphoribosyl-anthranilate <=> 1-(2-carboxyphenylamino)-1-deoxyribulose 5-phosphate  (cytosol)
   Genes: MXAN_6064
   Rhea 21543, 21541; KEGG R03509; MetaNetX MNXR103156

13. 1-(2-Carboxyphenylamino)-1-deoxy-D-ribulose-5-phosphate carboxy-lyase(cyclizing) [c] (rxn02507_c), EC 4.1.1.48
   1-(2-carboxyphenylamino)-1-deoxyribulose 5-phosphate + H+ => Indoleglycerol phosphate + CO2 + H2O  (cytosol)
   Genes: MXAN_6063
   Rhea 23479, 23477; KEGG R03508; MetaNetX MNXR100814

14. (1S,2R)-1-C-(indol-3-yl)glycerol 3-phosphate D-glyceraldehyde-3-phosphate-lyase [c] (rxn01682_c), EC 4.2.1.20, 4.1.2.8
   Indoleglycerol phosphate <=> Glyceraldehyde3-phosphate + indol  (cytosol)
   Genes: MXAN_0059 and MXAN_0881 and MXAN_6577 and MXAN_5414 and MXAN_6065 and MXAN_6066
   Rhea 14084; KEGG R02340; MetaNetX MNXR99889

15. L-serine hydro-lyase (adding indole; L-tryptophan-forming) [c] (rxn00474_c), EC 4.2.1.20, 4.2.1.122
   indol + L-Serine <=> H2O + L-Tryptophan  (cytosol)
   Genes: MXAN_0059 and MXAN_0881 and MXAN_6577 and MXAN_5414 and MXAN_6065 and MXAN_6066
   Rhea 26435, 26437; KEGG R00674; MetaNetX MNXR104946

16. Phosphoenolpyruvate:D-erythrose-4-phosphate C-(1-carboxyvinyl)transferase (phosphate hydrolysing, 2-carboxy-2-oxoethyl-forming) [c] (rxn01332_c), EC 4.1.2.15, 2.5.1.54
   D-Erythrose4-phosphate + H2O + Phosphoenolpyruvate => DAHP + Phosphate  (cytosol)
   Genes: MXAN_3642 and MXAN_3526 and MXAN_3219 and MXAN_6061
   Rhea 14720; KEGG R01826; MetaNetX MNXR97218

17. 2-Dehydro-3-deoxy-D-arabino-heptonate 7-phosphate phosphate-lyase (cyclyzing) [c] (rxn02212_c), EC 4.2.3.4
   DAHP => 5-Dehydroquinate + Phosphate  (cytosol)
   Genes: MXAN_3521
   Rhea 21971, 21969; KEGG R03083; MetaNetX MNXR97447

18. 3-Dehydroquinate hydro-lyase (rxn02213_c), EC 4.2.1.10
   5-Dehydroquinate => 3-Dehydroshikimate + H2O  (cytosol)
   Genes: MXAN_1400
   Rhea 21099; KEGG R03084; MetaNetX MNXR97449